Cardiolipin Biosynthesis CL(18:2(9Z,12Z)/22:6(4Z,7Z,10Z,13Z,16Z,19Z)/20:5(5Z,8Z,11Z,14Z,17Z)/22:5(7Z,10Z,13Z,16Z,19Z)) (PW302560)

Organism: Mus musculus
Category: Metabolic
Propagated by homology from PW220517

Summary
Cardiolipin (CL) is an important component of the inner mitochondrial membrane where it constitutes about 20% of the total lipid composition. It is essential for the optimal function of numerous enzymes that are involved in mitochondrial energy metabolism (Wikipedia). Cardiolipin biosynthesis occurs mainly in the mitochondria, but there also exists an alternative synthesis route for CDP-diacylglycerol that takes place in the endoplasmic reticulum. This second route may supplement this pathway. All membrane-localized enzymes are coloured dark green in the image. First, dihydroxyacetone phosphate (or glycerone phosphate) from glycolysis is used by the cytosolic enzyme glycerol-3-phosphate dehydrogenase [NAD(+)] to synthesize sn-glycerol 3-phosphate. Second, the mitochondrial outer membrane enzyme glycerol-3-phosphate acyltransferase esterifies an acyl-group to the sn-1 position of sn-glycerol 3-phosphate to form 1-acyl-sn-glycerol 3-phosphate (lysophosphatidic acid or LPA). Third, the enzyme 1-acyl-sn-glycerol-3-phosphate acyltransferase converts LPA into phosphatidic acid (PA or 1,2-diacyl-sn-glycerol 3-phosphate) by esterifying an acyl-group to the sn-2 position of the glycerol backbone. PA is then transferred to the inner mitochondrial membrane to continue cardiolipin synthesis. Fourth, magnesium-dependent phosphatidate cytidylyltransferase catalyzes the conversion of PA into CDP-diacylglycerol. Fifth, CDP-diacylglycerol--glycerol-3-phosphate 3-phosphatidyltransferase synthesizes phosphatidylglycerophosphate (PGP). Sixth, phosphatidylglycerophosphatase and protein-tyrosine phosphatase dephosphorylates PGP to form phosphatidylglycerol (PG). Last, cardiolipin synthase catalyzes the synthesis of cardiolipin by transferring a phosphatidyl group from a second CDP-diacylglycerol to PG. It requires a divalent metal cation cofactor.

Reactions among these elements
1. Dihydroxyacetone phosphate + NADH => Glycerol 3-phosphate + NAD; catalyst: Glycerol-3-phosphate dehydrogenase [NAD(+)], cytoplasmic (Gpd1)
2. Linoleoyl-CoA + Glycerol 3-phosphate => Coenzyme A + LysoPA(18:2(9Z,12Z)/0:0); catalyst: Glycerol-3-phosphate acyltransferase (Gpam), glycerol-3-phosphate acyltransferase
3. LysoPA(18:2(9Z,12Z)/0:0) + Docosahexaenoyl-CoA => PA(18:2(9Z,12Z)/22:6(4Z,7Z,10Z,13Z,16Z,19Z)) + Coenzyme A; catalyst: 1-Acyl-sn-glycerol-3-phosphate acyltransferase epsilon (Agpat5)
4. Cytidine triphosphate + PA(18:2(9Z,12Z)/22:6(4Z,7Z,10Z,13Z,16Z,19Z)) => Pyrophosphate + CDP-DG(18:2(9Z,12Z)/22:6(4Z,7Z,10Z,13Z,16Z,19Z)); catalyst: Phosphatidate cytidylyltransferase 2 (Cds2)
5. CDP-DG(18:2(9Z,12Z)/22:6(4Z,7Z,10Z,13Z,16Z,19Z)) + Glycerol 3-phosphate => PGP(18:2(9Z,12Z)/22:6(4Z,7Z,10Z,13Z,16Z,19Z)) + Cytidine monophosphate; catalyst: CDP-diacylglycerol--glycerol-3-phosphate 3-phosphatidyltransferase, mitochondrial (Pgs1)

Proteins
Glycerol-3-phosphate dehydrogenase [NAD(+)], cytoplasmic (Gpd1, P13707); Glycerol-3-phosphate dehydrogenase [NAD(+)], cytoplasmic (Gpd1, Q5DTS5); 1-Acyl-sn-glycerol-3-phosphate acyltransferase epsilon (Agpat5, Q9D1E8); 1-acyl-sn-glycerol-3-phosphate acyltransferase epsilon (Agpat5, Q8CGN6); Phosphatidate cytidylyltransferase 2 (Cds2, Q99L43); Phosphatidate cytidylyltransferase 2 (Cds2, Q6NSU1); CDP-diacylglycerol--glycerol-3-phosphate 3-phosphatidyltransferase, mitochondrial (Pgs1, Q8BHF7); CDP-diacylglycerol--glycerol-3-phosphate 3-phosphatidyltransferase, mitochondrial (Pgs1, Q8R4R7); Phosphatidylglycerophosphatase and protein-tyrosine phosphatase 1 (Ptpmt1, Q66GT5); Phosphatidylglycerophosphatase and protein-tyrosine phosphatase 1 (Ptpmt1, Q9D622); Glycerol-3-phosphate acyltransferase; Cardiolipin synthase

Genes in the diagram
Gpam, Crls1

Metabolites
CDP-DG(18:2(9Z,12Z)/22:6(4Z,7Z,10Z,13Z,16Z,19Z)); Coenzyme A; Cytidine monophosphate; Cytidine triphosphate; Dihydroxyacetone phosphate; Docosahexaenoyl-CoA; Glycerol 3-phosphate; Hydrogen Ion; Linoleoyl-CoA; LysoPA(18:2(9Z,12Z)/0:0); NAD; NADH; PA(18:2(9Z,12Z)/22:6(4Z,7Z,10Z,13Z,16Z,19Z)); PG(16:0/16:0); PGP(18:2(9Z,12Z)/22:6(4Z,7Z,10Z,13Z,16Z,19Z)); Phosphate; Pyrophosphate; Water